One subsystem of Path2Models BMID000000142378, a genome-scale metabolic model of Sulfurospirillum barnesii (strain ATCC 700032 / DSM 10660 / SES-3): 2 reactions and 2 genes.
The model assigns no subsystems; reactions are grouped by the KEGG pathway of their KEGG reaction, so a group may be only a fragment of its pathway. Arrows are two-way because the pipeline did not curate directions.

1. dTDPglucose 4,6-hydro-lyase, EC 4.2.1.46
   H2O + dTDP-4-dehydro-6-deoxy-alpha-D-glucose ⇌ dTDP-alpha-D-glucose  (intracellular)
   Genes: Sulba_1883

2. dTTP:alpha-D-glucose-1-phosphate thymidylyltransferase, EC 2.7.7.24, 2.7.7.33
   H(+) + diphosphate(3-) + dTDP-alpha-D-glucose ⇌ H(+) + dTTP(3-) + alpha-D-glucose 1-phosphate(2-)  (intracellular)
   Genes: Sulba_1884

Genes: Sulba_1883, Sulba_1884

Subsystem: Polyketide sugar unit biosynthesis